AGORA2 Escherichia coli 5412: Biotin metabolism
Organism: Escherichia coli 5412
19 reactions and 13 genes.

1. 8-amino-7-oxononanoate synthase (AOXSr), EC 2.3.1.47
   L-alanine + proton + Pimeloyl-CoA ⇌ 8-Amino-7-oxononanoate + Carbon dioxide + Coenzyme A  (cytosol)
   MetaNetX MNXR733

2. adenosylmethionine-8-amino-7-oxononanoate transaminase (AMAOTr), EC 2.6.1.62
   8-Amino-7-oxononanoate + S-Adenosyl-L-methionine ⇌ S-Adenosyl-4-methylthio-2-oxobutanoate + 7,8-Diaminononanoate  (cytosol)
   Genes: 1005561.3.921.peg
   MetaNetX MNXR700

3. dethiobiotin synthase (DBTS), EC 6.3.3.3
   ATP + Carbon dioxide + 7,8-Diaminononanoate → ADP + Dethiobiotin + 3 proton + hydrogenphosphate  (cytosol)
   Genes: 1005561.3.2106.peg or 1005561.3.925.peg
   MetaNetX MNXR1455

4. Biotin synthase (BTS4), EC 2.8.1.6
   S-Adenosyl-L-methionine + Dethiobiotin + Sulfur → Biotin + 5-Deoxyadenosine + proton + L-methionine  (cytosol)
   Genes: 1005561.3.922.peg
   MetaNetX MNXR81823

5. Biotin-amide amidohydrolase (BAAH)
   Biotin amide + Water ⇌ Biotin + Ammonium  (cytosol)
   Genes: EC5412_RS02545 or WP_001301638.1

6. Biotin sulfoxide reductase (BSORx), EC 1.-.-.-
   d-biotin d-sulfoxide + proton + Nicotinamide adenine dinucleotide - reduced → Biotin + Water + Nicotinamide adenine dinucleotide  (cytosol)
   Genes: EC5412_RS04660 or WP_000185340.1
   MetaNetX MNXR26767

7. Biotin sulfoxide reductase (BSORy), EC 1.-.-.-
   d-biotin d-sulfoxide + proton + Nicotinamide adenine dinucleotide phosphate - reduced → Biotin + Water + Nicotinamide adenine dinucleotide phosphate  (cytosol)
   Genes: WP_000185340.1 or EC5412_RS04660
   MetaNetX MNXR26768

8. biotin-carboxyl-carrier-protein:carbon-dioxide ligase (ADP-forming) (BTNCLi)
   Holocarboxylase (biotin covalent bound to Lys residue of apoC) + ATP + Bicarbonate → ADP + Carboxybiotin-carboxyl-carrier protein + proton + hydrogenphosphate  (cytosol)
   Genes: (EC5412_RS06180 and EC5412_RS02475 and unknown gene and EC5412_RS06185) or WP_000815562.1

9. Biotinidase (Biotin) (BTND1), EC 3.5.1.12
   Biocytin + Water → Biotin + L-lysine  (cytosol)
   Genes: EC5412_RS02545 or WP_001301638.1
   MetaNetX MNXR96331

10. Malonyl-CoA methyltransferase BioC (MALCOAMT), EC 2.1.1.197
   S-Adenosyl-L-methionine + Malonyl-CoA → S-Adenosyl-L-homocysteine + Malonyl-CoA methyl ester  (cytosol)

11. Malonyl-CoA condensation catalyzed by FabH (MALCOACD)
   proton + Malonyl-[acyl-carrier protein] + Malonyl-CoA methyl ester → 3-ketoglutaryl-ACP methyl ester + Carbon dioxide + Coenzyme A  (cytosol)

12. 3-ketoacyl-ACP-reductase (FabG) (3OAACPR1)
   3-ketoglutaryl-ACP methyl ester + proton + Nicotinamide adenine dinucleotide phosphate - reduced → 3-hydroxyglutaryl-ACP methyl ester + Nicotinamide adenine dinucleotide phosphate  (cytosol)

13. 3-hydroxyacyl-ACP-dehydratase (FabZ) (3HACPR1)
   3-hydroxyglutaryl-ACP methyl ester → Enoylglutaryl-ACP methyl ester + Water  (cytosol)

14. Enoyl-ACP-reductase (FabI) (EACPR1)
   Enoylglutaryl-ACP methyl ester + proton + Nicotinamide adenine dinucleotide phosphate - reduced → Glutaryl-ACP methyl ester + Nicotinamide adenine dinucleotide phosphate  (cytosol)

15. Glutaryl-ACP condensation catalyzed by FabB or FabF (GACPCD)
   Glutaryl-ACP methyl ester + proton + Malonyl-[acyl-carrier protein] → 3-ketopimeloyl-ACP methyl ester + acyl carrier protein + Carbon dioxide  (cytosol)

16. 3-ketoacyl-ACP-reductase (FabG) (3OAACPR2)
   3-ketopimeloyl-ACP methyl ester + proton + Nicotinamide adenine dinucleotide phosphate - reduced → 3-hydroxypimeloyl-ACP methyl ester + Nicotinamide adenine dinucleotide phosphate  (cytosol)

17. 3-hydroxyacyl-ACP-dehydratase (FabZ) (3HACPR2)
   3-hydroxypimeloyl-ACP methyl ester → Enoylpimeloyl-ACP methyl ester + Water  (cytosol)

18. Enoyl-ACP-reductase (FabI) (EACPR2)
   Enoylpimeloyl-ACP methyl ester + proton + Nicotinamide adenine dinucleotide phosphate - reduced → Nicotinamide adenine dinucleotide phosphate + Pimeloyl-ACP methyl ester  (cytosol)

19. Cleavage of ester from pimeloyl-ACP methyl ester (BioH) (PMACPME), EC 3.1.1.85
   Water + Pimeloyl-ACP methyl ester → proton + methanol + Pimeloyl-ACP  (cytosol)
   Genes: 1005561.3.4157_4.peg

Genes: 1005561.3.921.peg, EC5412_RS02545, WP_001301638.1, EC5412_RS04660, WP_000185340.1, EC5412_RS06180, EC5412_RS02475, EC5412_RS06185, WP_000815562.1, 1005561.3.922.peg, 1005561.3.2106.peg, 1005561.3.925.peg, 1005561.3.4157_4.peg